One subsystem of model_modified (SysBioChalmers/EnzymeConstrained_humanModels), a genome-scale metabolic model of Homo sapiens: 131 reactions and 6 genes.

1. HMR_2780, EC 2.3.1.7
   CoA + O-acetylcarnitine ⇌ acetyl-CoA + L-carnitine  (endoplasmic reticulum)
   Genes: CRAT
   Evidence: PMID 14598172, 2351134, 6361812, 8132483

2. HMR_2778
   L-carnitine [cytosol] + O-acetylcarnitine [endoplasmic reticulum] ⇌ L-carnitine [endoplasmic reticulum] + O-acetylcarnitine [cytosol]
   Genes: SLC22A5
   Evidence: PMID 14598172, 18406340, 6361812, 8132483, 1735445, 1988962, 2351134, 2355017, 7892212

3. HMR_2783
   L-carnitine [cytosol] + malonyl-carnitin [endoplasmic reticulum] ⇌ L-carnitine [endoplasmic reticulum] + malonyl-carnitin [cytosol]
   Genes: SLC25A20 or SLC25A29
   Evidence: PMID 14598172, 18406340, 6361812, 8132483, 1735445, 1988962, 2351134, 2355017, 7892212

4. HMR_2785, EC 2.3.1.7
   CoA + malonyl-carnitin ⇌ L-carnitine + malonyl-CoA  (endoplasmic reticulum)
   Genes: CRAT
   Evidence: PMID 1735445, 1988962, 2355017, 6361812, 7892212

5. HMR_2787
   dodecanoylcarnitine [endoplasmic reticulum] + L-carnitine [cytosol] ⇌ dodecanoylcarnitine [cytosol] + L-carnitine [endoplasmic reticulum]
   Genes: SLC22A5

6. HMR_2788, EC 2.3.1.7
   CoA + dodecanoylcarnitine ⇌ lauroyl-CoA + L-carnitine  (endoplasmic reticulum)
   Genes: CRAT

7. HMR_2789
   L-carnitine [cytosol] + tridecanoylcarnitine [endoplasmic reticulum] ⇌ L-carnitine [endoplasmic reticulum] + tridecanoylcarnitine [cytosol]
   Genes: SLC22A5

8. HMR_2790, EC 2.3.1.7
   CoA + tridecanoylcarnitine ⇌ L-carnitine + tridecanoyl-CoA  (endoplasmic reticulum)
   Genes: CRAT

9. HMR_2791
   L-carnitine [cytosol] + tetradecanoylcarnitine [endoplasmic reticulum] ⇌ L-carnitine [endoplasmic reticulum] + tetradecanoylcarnitine [cytosol]
   Genes: SLC22A5

10. HMR_2792, EC 2.3.1.7
   CoA + tetradecanoylcarnitine ⇌ L-carnitine + myristoyl-CoA  (endoplasmic reticulum)
   Genes: CRAT

11. HMR_2793
   L-carnitine [cytosol] + tetradecenoylcarnitine(5) [endoplasmic reticulum] ⇌ L-carnitine [endoplasmic reticulum] + tetradecenoylcarnitine(5) [cytosol]
   Genes: SLC22A5

12. HMR_2794, EC 2.3.1.7
   (9E)-tetradecenoyl-CoA + L-carnitine ⇌ CoA + tetradecenoylcarnitine(5)  (endoplasmic reticulum)
   Genes: CRAT

13. HMR_2795
   L-carnitine [cytosol] + tetradecenoylcarnitine(7) [endoplasmic reticulum] ⇌ L-carnitine [endoplasmic reticulum] + tetradecenoylcarnitine(7) [cytosol]
   Genes: SLC22A5

14. HMR_2796, EC 2.3.1.7
   (7Z)-tetradecenoyl-CoA + L-carnitine ⇌ CoA + tetradecenoylcarnitine(7)  (endoplasmic reticulum)
   Genes: CRAT

15. HMR_2797
   L-carnitine [cytosol] + tetradecenoylcarnitine(9) [endoplasmic reticulum] ⇌ L-carnitine [endoplasmic reticulum] + tetradecenoylcarnitine(9) [cytosol]
   Genes: SLC22A5

16. HMR_2798, EC 2.3.1.7
   5-tetradecenoyl-CoA + L-carnitine ⇌ CoA + tetradecenoylcarnitine(9)  (endoplasmic reticulum)
   Genes: CRAT

17. HMR_2799
   L-carnitine [cytosol] + pentadecanoylcarnitine [endoplasmic reticulum] ⇌ L-carnitine [endoplasmic reticulum] + pentadecanoylcarnitine [cytosol]
   Genes: SLC22A5

18. HMR_2800, EC 2.3.1.7
   CoA + pentadecanoylcarnitine ⇌ L-carnitine + pentadecanoyl-CoA  (endoplasmic reticulum)
   Genes: CRAT

19. HMR_2801
   L-carnitine [cytosol] + L-palmitoylcarnitine [endoplasmic reticulum] ⇌ L-carnitine [endoplasmic reticulum] + L-palmitoylcarnitine [cytosol]
   Genes: SLC22A5
   Evidence: PMID 14598172, 18406340, 6361812, 8132483, 1735445, 1988962, 2351134, 2355017, 7892212, 9399886

20. HMR_2803, EC 2.3.1.7
   CoA + L-palmitoylcarnitine ⇌ L-carnitine + palmitoyl-CoA  (endoplasmic reticulum)
   Genes: CRAT
   Evidence: PMID 1735445, 1988962, 2355017, 6361812, 7892212, 7711730

21. HMR_2805
   hexadecenoylcarnitine(9) [endoplasmic reticulum] + L-carnitine [cytosol] ⇌ hexadecenoylcarnitine(9) [cytosol] + L-carnitine [endoplasmic reticulum]
   Genes: SLC22A5

22. HMR_2806, EC 2.3.1.7
   7-hexadecenoyl-CoA + L-carnitine ⇌ CoA + hexadecenoylcarnitine(9)  (endoplasmic reticulum)
   Genes: CRAT

23. HMR_2807
   L-carnitine [cytosol] + palmitoleoyl-carnitine [endoplasmic reticulum] ⇌ L-carnitine [endoplasmic reticulum] + palmitoleoyl-carnitine [cytosol]
   Genes: SLC22A5
   Evidence: PMID 14598172, 18406340, 6361812, 8132483, 1735445, 1988962, 2351134, 2355017, 7892212

24. HMR_2809, EC 2.3.1.7
   CoA + palmitoleoyl-carnitine ⇌ L-carnitine + palmitoleoyl-CoA  (endoplasmic reticulum)
   Genes: CRAT
   Evidence: PMID 1735445, 1988962, 2355017, 6361812, 7892212

25. HMR_2811
   heptadecanoylcarnitine [endoplasmic reticulum] + L-carnitine [cytosol] ⇌ heptadecanoylcarnitine [cytosol] + L-carnitine [endoplasmic reticulum]
   Genes: SLC22A5

26. HMR_2812, EC 2.3.1.7
   CoA + heptadecanoylcarnitine ⇌ heptadecanoyl-CoA + L-carnitine  (endoplasmic reticulum)
   Genes: CRAT

27. HMR_2813
   heptadecenoylcarnitine(7) [endoplasmic reticulum] + L-carnitine [cytosol] ⇌ heptadecenoylcarnitine(7) [cytosol] + L-carnitine [endoplasmic reticulum]
   Genes: SLC22A5

28. HMR_2814, EC 2.3.1.7
   (10Z)-heptadecenoyl-CoA + L-carnitine ⇌ CoA + heptadecenoylcarnitine(7)  (endoplasmic reticulum)
   Genes: CRAT

29. HMR_2815
   heptadecenoylcarnitine(8) [endoplasmic reticulum] + L-carnitine [cytosol] ⇌ heptadecenoylcarnitine(8) [cytosol] + L-carnitine [endoplasmic reticulum]
   Genes: SLC22A5

30. HMR_2816, EC 2.3.1.7
   9-heptadecenoyl-CoA + L-carnitine ⇌ CoA + heptadecenoylcarnitine(8)  (endoplasmic reticulum)
   Genes: CRAT

31. HMR 2817
   L-carnitine [cytosol] + stearoylcarnitine [endoplasmic reticulum] ⇌ L-carnitine [endoplasmic reticulum] + stearoylcarnitine [cytosol]
   Genes: SLC22A5

32. Carnitine O-Acetyltransferase, EC 2.3.1.7
   CoA + stearoylcarnitine ⇌ L-carnitine + stearoyl-CoA  (endoplasmic reticulum)
   Genes: CRAT

33. HMR 2821
   L-carnitine [cytosol] + octadecenoylcarnitine(5) [endoplasmic reticulum] ⇌ L-carnitine [endoplasmic reticulum] + octadecenoylcarnitine(5) [cytosol]
   Genes: SLC22A5

34. HMR_2822, EC 2.3.1.7
   (13Z)-octadecenoyl-CoA + L-carnitine ⇌ CoA + octadecenoylcarnitine(5)  (endoplasmic reticulum)
   Genes: CRAT

35. HMR_2823
   L-carnitine [cytosol] + octadecenoylcarnitine(7) [endoplasmic reticulum] ⇌ L-carnitine [endoplasmic reticulum] + octadecenoylcarnitine(7) [cytosol]
   Genes: SLC22A5

36. HMR_2824, EC 2.3.1.7
   CoA + octadecenoylcarnitine(7) ⇌ cis-vaccenoyl-CoA + L-carnitine  (endoplasmic reticulum)
   Genes: CRAT

37. HMR_2825
   L-carnitine [endoplasmic reticulum] + L-oleoylcarnitine [cytosol] → L-carnitine [cytosol] + L-oleoylcarnitine [endoplasmic reticulum]
   Genes: SLC22A5
   Evidence: PMID 14598172, 18406340, 6361812, 8132483, 1735445, 1988962, 2351134, 2355017, 7892212

38. HMR_2831
   L-carnitine [cytosol] + octadecenoylcarnitine(11) [endoplasmic reticulum] ⇌ L-carnitine [endoplasmic reticulum] + octadecenoylcarnitine(11) [cytosol]
   Genes: SLC22A5

39. Carnitine O-Acetyltransferase, EC 2.3.1.7
   CoA + L-oleoylcarnitine ⇌ L-carnitine + oleoyl-CoA  (endoplasmic reticulum)
   Genes: CRAT
   Evidence: PMID 1735445, 1988962, 2355017, 6361812, 7892212

40. HMR_2829
   (9E)-octadecenoylcarnitine [cytosol] + L-carnitine [endoplasmic reticulum] → (9E)-octadecenoylcarnitine [endoplasmic reticulum] + L-carnitine [cytosol]
   Genes: SLC22A5

41. HMR_2830, EC 2.3.1.7
   (9E)-octadecenoylcarnitine + CoA → (9E)-octadecenoyl-CoA + L-carnitine  (endoplasmic reticulum)
   Genes: CRAT

42. HMR_2832, EC 2.3.1.7
   (7Z)-octadecenoyl-CoA + L-carnitine ⇌ CoA + octadecenoylcarnitine(11)  (endoplasmic reticulum)
   Genes: CRAT

43. HMR_2833
   (6Z,9Z)-octadecadienoylcarnitine [cytosol] + L-carnitine [endoplasmic reticulum] → (6Z,9Z)-octadecadienoylcarnitine [endoplasmic reticulum] + L-carnitine [cytosol]
   Genes: SLC22A5

44. HMR_2834, EC 2.3.1.7
   (6Z,9Z)-octadecadienoylcarnitine + CoA → (6Z,9Z)-octadecadienoyl-CoA + L-carnitine  (endoplasmic reticulum)
   Genes: CRAT

45. HMR_2835
   L-carnitine [cytosol] + nonadecanoylcarnitine [endoplasmic reticulum] ⇌ L-carnitine [endoplasmic reticulum] + nonadecanoylcarnitine [cytosol]
   Genes: SLC22A5

46. HMR_2836, EC 2.3.1.7
   CoA + nonadecanoylcarnitine ⇌ L-carnitine + nonadecanoyl-CoA  (endoplasmic reticulum)
   Genes: CRAT

47. HMR_2837
   eicosanoylcarnitine [endoplasmic reticulum] + L-carnitine [cytosol] ⇌ eicosanoylcarnitine [cytosol] + L-carnitine [endoplasmic reticulum]
   Genes: SLC22A5

48. HMR_2838, EC 2.3.1.7
   CoA + eicosanoylcarnitine ⇌ eicosanoyl-CoA + L-carnitine  (endoplasmic reticulum)
   Genes: CRAT

49. HMR_2839
   eicosenoylcarnitine(9) [endoplasmic reticulum] + L-carnitine [cytosol] ⇌ eicosenoylcarnitine(9) [cytosol] + L-carnitine [endoplasmic reticulum]
   Genes: SLC22A5

50. HMR_2840, EC 2.3.1.7
   (11Z)-eicosenoyl-CoA + L-carnitine ⇌ CoA + eicosenoylcarnitine(9)  (endoplasmic reticulum)
   Genes: CRAT

51. HMR_2841
   eicosenoylcarnitine(11) [endoplasmic reticulum] + L-carnitine [cytosol] ⇌ eicosenoylcarnitine(11) [cytosol] + L-carnitine [endoplasmic reticulum]
   Genes: SLC22A5

52. HMR_2842, EC 2.3.1.7
   9-eicosenoyl-CoA + L-carnitine ⇌ CoA + eicosenoylcarnitine(11)  (endoplasmic reticulum)
   Genes: CRAT

53. HMR_2843
   eicosenoylcarnitine(7) [endoplasmic reticulum] + L-carnitine [cytosol] ⇌ eicosenoylcarnitine(7) [cytosol] + L-carnitine [endoplasmic reticulum]
   Genes: SLC22A5

54. HMR_2844, EC 2.3.1.7
   (13Z)-eicosenoyl-CoA + L-carnitine ⇌ CoA + eicosenoylcarnitine(7)  (endoplasmic reticulum)
   Genes: CRAT

55. HMR_2845
   (8Z,11Z)-eicosadienoylcarnitine [cytosol] + L-carnitine [endoplasmic reticulum] ⇌ (8Z,11Z)-eicosadienoylcarnitine [endoplasmic reticulum] + L-carnitine [cytosol]
   Genes: SLC22A5

56. HMR_2846, EC 2.3.1.7
   (8Z,11Z)-eicosadienoyl-CoA + L-carnitine ⇌ (8Z,11Z)-eicosadienoylcarnitine + CoA  (endoplasmic reticulum)
   Genes: CRAT

57. HMR_2847
   (5Z,8Z,11Z)-eicosatrienoylcarnitine [cytosol] + L-carnitine [endoplasmic reticulum] ⇌ (5Z,8Z,11Z)-eicosatrienoylcarnitine [endoplasmic reticulum] + L-carnitine [cytosol]
   Genes: SLC22A5

58. HMR_2848, EC 2.3.1.7
   (5Z,8Z,11Z)-eicosatrienoyl-CoA + L-carnitine ⇌ (5Z,8Z,11Z)-eicosatrienoylcarnitine + CoA  (endoplasmic reticulum)
   Genes: CRAT

59. HMR_2849
   heneicosanoylcarnitine [endoplasmic reticulum] + L-carnitine [cytosol] ⇌ heneicosanoylcarnitine [cytosol] + L-carnitine [endoplasmic reticulum]
   Genes: SLC22A5

60. HMR_2850, EC 2.3.1.7
   CoA + heneicosanoylcarnitine ⇌ heneicosanoyl-CoA + L-carnitine  (endoplasmic reticulum)
   Genes: CRAT

61. HMR 2851
   docosanoylcarnitine [endoplasmic reticulum] + L-carnitine [cytosol] ⇌ docosanoylcarnitine [cytosol] + L-carnitine [endoplasmic reticulum]
   Genes: SLC22A5

62. Carnitine O-Acetyltransferase, EC 2.3.1.7
   CoA + docosanoylcarnitine ⇌ docosanoyl-CoA + L-carnitine  (endoplasmic reticulum)
   Genes: CRAT

63. HMR_2853
   docosenoylcarnitine [endoplasmic reticulum] + L-carnitine [cytosol] ⇌ docosenoylcarnitine [cytosol] + L-carnitine [endoplasmic reticulum]
   Genes: SLC22A5

64. HMR_2854, EC 2.3.1.7
   (13Z)-docosenoyl-CoA + L-carnitine ⇌ CoA + docosenoylcarnitine  (endoplasmic reticulum)
   Genes: CRAT

65. HMR_2855
   docosenoylcarnitine(11) [endoplasmic reticulum] + L-carnitine [cytosol] ⇌ docosenoylcarnitine(11) [cytosol] + L-carnitine [endoplasmic reticulum]
   Genes: SLC22A5

66. HMR_2856, EC 2.3.1.7
   (11Z)-docosenoyl-CoA + L-carnitine ⇌ CoA + docosenoylcarnitine(11)  (endoplasmic reticulum)
   Genes: CRAT

67. HMR 2857
   L-carnitine [cytosol] + octadecatrienoylcarnitine [endoplasmic reticulum] ⇌ L-carnitine [endoplasmic reticulum] + octadecatrienoylcarnitine [cytosol]
   Genes: SLC22A5

68. Carnitine O-Acetyltransferase, EC 2.3.1.7
   CoA + octadecatrienoylcarnitine ⇌ L-carnitine + linolenoyl-CoA  (endoplasmic reticulum)
   Genes: CRAT

69. HMR 2861
   (6Z,9Z,12Z,15Z)-octadecatetraenoylcarnitine [cytosol] + L-carnitine [endoplasmic reticulum] ⇌ (6Z,9Z,12Z,15Z)-octadecatetraenoylcarnitine [endoplasmic reticulum] + L-carnitine [cytosol]
   Genes: SLC22A5

70. Carnitine O-Acetyltransferase, EC 2.3.1.7
   (6Z,9Z,12Z,15Z)-octadecatetraenoyl-CoA + L-carnitine ⇌ (6Z,9Z,12Z,15Z)-octadecatetraenoylcarnitine + CoA  (endoplasmic reticulum)
   Genes: CRAT

71. HMR_2863
   (8Z,11Z,14Z,17Z)-eicosatetraenoylcarnitine [cytosol] + L-carnitine [endoplasmic reticulum] ⇌ (8Z,11Z,14Z,17Z)-eicosatetraenoylcarnitine [endoplasmic reticulum] + L-carnitine [cytosol]
   Genes: SLC22A5

72. HMR_2864, EC 2.3.1.7
   (8Z,11Z,14Z,17Z)-eicosatetraenoyl-CoA + L-carnitine ⇌ (8Z,11Z,14Z,17Z)-eicosatetraenoylcarnitine + CoA  (endoplasmic reticulum)
   Genes: CRAT

73. HMR 2865
   (5Z,8Z,11Z,14Z,17Z)-eicosapentaenoylcarnitine [cytosol] + L-carnitine [endoplasmic reticulum] ⇌ (5Z,8Z,11Z,14Z,17Z)-eicosapentaenoylcarnitine [endoplasmic reticulum] + L-carnitine [cytosol]
   Genes: SLC22A5

74. Carnitine O-Acetyltransferase, EC 2.3.1.7
   (5Z,8Z,11Z,14Z,17Z)-eicosapentaenoyl-CoA + L-carnitine ⇌ (5Z,8Z,11Z,14Z,17Z)-eicosapentaenoylcarnitine + CoA  (endoplasmic reticulum)
   Genes: CRAT

75. HMR_2867
   (7Z,10Z,13Z,16Z,19Z)-docosapentaenoylcarnitine [cytosol] + L-carnitine [endoplasmic reticulum] ⇌ (7Z,10Z,13Z,16Z,19Z)-docosapentaenoylcarnitine [endoplasmic reticulum] + L-carnitine [cytosol]
   Genes: SLC22A5

76. HMR_2868, EC 2.3.1.7
   (7Z,10Z,13Z,16Z,19Z)-docosapentaenoyl-CoA + L-carnitine ⇌ (7Z,10Z,13Z,16Z,19Z)-docosapentaenoylcarnitine + CoA  (endoplasmic reticulum)
   Genes: CRAT

77. HMR_2869
   docosahexaenoylcarnitine [endoplasmic reticulum] + L-carnitine [cytosol] ⇌ docosahexaenoylcarnitine [cytosol] + L-carnitine [endoplasmic reticulum]
   Genes: SLC22A5

78. HMR_2870, EC 2.3.1.7
   (4Z,7Z,10Z,13Z,16Z,19Z)-docosahexaenoyl-CoA + L-carnitine ⇌ CoA + docosahexaenoylcarnitine  (endoplasmic reticulum)
   Genes: CRAT

79. HMR_2871
   (11Z,14Z,17Z)-eicosatrienoylcarnitine [cytosol] + L-carnitine [endoplasmic reticulum] ⇌ (11Z,14Z,17Z)-eicosatrienoylcarnitine [endoplasmic reticulum] + L-carnitine [cytosol]
   Genes: SLC22A5

80. HMR_2872, EC 2.3.1.7
   (11Z,14Z,17Z)-eicosatrienoyl-CoA + L-carnitine ⇌ (11Z,14Z,17Z)-eicosatrienoylcarnitine + CoA  (endoplasmic reticulum)
   Genes: CRAT

81. HMR_2873
   13,16,19-docosatrienoylcarnitine [cytosol] + L-carnitine [endoplasmic reticulum] ⇌ 13,16,19-docosatrienoylcarnitine [endoplasmic reticulum] + L-carnitine [cytosol]
   Genes: SLC22A5

82. HMR_2874, EC 2.3.1.7
   13,16,19-docosatrienoyl-CoA + L-carnitine ⇌ 13,16,19-docosatrienoylcarnitine + CoA  (endoplasmic reticulum)
   Genes: CRAT

83. HMR_2875
   10,13,16,19-docosatetraenoylcarnitine [cytosol] + L-carnitine [endoplasmic reticulum] ⇌ 10,13,16,19-docosatetraenoylcarnitine [endoplasmic reticulum] + L-carnitine [cytosol]
   Genes: SLC22A5

84. HMR_2876, EC 2.3.1.7
   10,13,16,19-docosatetraenoyl-CoA + L-carnitine ⇌ 10,13,16,19-docosatetraenoylcarnitine + CoA  (endoplasmic reticulum)
   Genes: CRAT

85. HMR_2878
   12,15,18,21-tetracosatetraenoylcarnitine [cytosol] + L-carnitine [endoplasmic reticulum] ⇌ 12,15,18,21-tetracosatetraenoylcarnitine [endoplasmic reticulum] + L-carnitine [cytosol]
   Genes: SLC22A5

86. HMR_2879, EC 2.3.1.7
   12,15,18,21-tetracosatetraenoyl-CoA + L-carnitine ⇌ 12,15,18,21-tetracosatetraenoylcarnitine + CoA  (endoplasmic reticulum)
   Genes: CRAT

87. HMR_2880
   L-carnitine [cytosol] + linoleic-carnitine [endoplasmic reticulum] ⇌ L-carnitine [endoplasmic reticulum] + linoleic-carnitine [cytosol]
   Genes: SLC22A5

88. HMR_2882, EC 2.3.1.7
   CoA + linoleic-carnitine ⇌ L-carnitine + linoleoyl-CoA  (endoplasmic reticulum)
   Genes: CRAT

89. HMR 2884
   gamma-linolenoylcarnitine [endoplasmic reticulum] + L-carnitine [cytosol] ⇌ gamma-linolenoylcarnitine [cytosol] + L-carnitine [endoplasmic reticulum]
   Genes: SLC22A5

90. Carnitine O-Acetyltransferase, EC 2.3.1.7
   CoA + gamma-linolenoylcarnitine ⇌ gamma-linolenoyl-CoA + L-carnitine  (endoplasmic reticulum)
   Genes: CRAT

91. HMR 2888
   eicosatrienoylcarnitine [endoplasmic reticulum] + L-carnitine [cytosol] ⇌ eicosatrienoylcarnitine [cytosol] + L-carnitine [endoplasmic reticulum]
   Genes: SLC22A5

92. Carnitine O-Acetyltransferase, EC 2.3.1.7
   CoA + eicosatrienoylcarnitine ⇌ dihomo-gamma-linolenoyl-CoA + L-carnitine  (endoplasmic reticulum)
   Genes: CRAT

93. HMR_2892
   arachidonyl-carnitine [endoplasmic reticulum] + L-carnitine [cytosol] ⇌ arachidonyl-carnitine [cytosol] + L-carnitine [endoplasmic reticulum]
   Genes: SLC22A5

94. HMR_2894, EC 2.3.1.7
   arachidonyl-carnitine + CoA ⇌ arachidonyl-CoA + L-carnitine  (endoplasmic reticulum)
   Genes: CRAT

95. HMR_2896
   L-carnitine [cytosol] + ocosatetraenoylcarnitine [endoplasmic reticulum] ⇌ L-carnitine [endoplasmic reticulum] + ocosatetraenoylcarnitine [cytosol]
   Genes: SLC22A5

96. HMR_2897, EC 2.3.1.7
   (7Z,10Z,13Z,16Z)-docosatetraenoyl-CoA + L-carnitine ⇌ CoA + ocosatetraenoylcarnitine  (endoplasmic reticulum)
   Genes: CRAT

97. HMR_2898
   (4Z,7Z,10Z,13Z,16Z)-docosapentaenoylcarnitine [cytosol] + L-carnitine [endoplasmic reticulum] ⇌ (4Z,7Z,10Z,13Z,16Z)-docosapentaenoylcarnitine [endoplasmic reticulum] + L-carnitine [cytosol]
   Genes: SLC22A5

98. HMR_2899, EC 2.3.1.7
   (4Z,7Z,10Z,13Z,16Z)-docosapentaenoyl-CoA + L-carnitine ⇌ (4Z,7Z,10Z,13Z,16Z)-docosapentaenoylcarnitine + CoA  (endoplasmic reticulum)
   Genes: CRAT

99. HMR_2900
   eicosadienoylcarnitine [endoplasmic reticulum] + L-carnitine [cytosol] ⇌ eicosadienoylcarnitine [cytosol] + L-carnitine [endoplasmic reticulum]
   Genes: SLC22A5

100. HMR_2901, EC 2.3.1.7
   (11Z,14Z)-eicosadienoyl-CoA + L-carnitine ⇌ CoA + eicosadienoylcarnitine  (endoplasmic reticulum)
   Genes: CRAT

101. HMR_2902
   (13Z,16Z)-docosadienoylcarnitine [cytosol] + L-carnitine [endoplasmic reticulum] ⇌ (13Z,16Z)-docosadienoylcarnitine [endoplasmic reticulum] + L-carnitine [cytosol]
   Genes: SLC22A5

102. HMR_2903, EC 2.3.1.7
   (13Z,16Z)-docosadienoyl-CoA + L-carnitine ⇌ (13Z,16Z)-docosadienoylcarnitine + CoA + H+  (endoplasmic reticulum)
   Genes: CRAT

103. HMR_2904
   10,13,16-docosatrienoylcarnitine [cytosol] + L-carnitine [endoplasmic reticulum] ⇌ 10,13,16-docosatrienoylcarnitine [endoplasmic reticulum] + L-carnitine [cytosol]
   Genes: SLC22A5

104. HMR_2905, EC 2.3.1.7
   10,13,16-docosatrienoyl-CoA + L-carnitine ⇌ 10,13,16-docosatrienoylcarnitine + CoA  (endoplasmic reticulum)
   Genes: CRAT

105. HMR_2906, EC 2.3.1.21
   CoA + tricosanoylcarnitine ⇌ L-carnitine + tricosanoyl-CoA  (cytosol)
   Genes: CPT1A or CPT1B

106. HMR_2907
   L-carnitine [cytosol] + tricosanoylcarnitine [endoplasmic reticulum] ⇌ L-carnitine [endoplasmic reticulum] + tricosanoylcarnitine [cytosol]
   Genes: SLC22A5

107. HMR_2908, EC 2.3.1.7
   CoA + tricosanoylcarnitine ⇌ L-carnitine + tricosanoyl-CoA  (endoplasmic reticulum)
   Genes: CRAT

108. HMR_2910
   L-carnitine [cytosol] + tetracosanoylcarnitine [endoplasmic reticulum] ⇌ L-carnitine [endoplasmic reticulum] + tetracosanoylcarnitine [cytosol]
   Genes: SLC22A5

109. HMR_2911, EC 2.3.1.7
   CoA + tetracosanoylcarnitine ⇌ L-carnitine + tetracosanoyl-CoA  (endoplasmic reticulum)
   Genes: CRAT

110. HMR_2913
   (15Z)-tetracosenoylcarnitine [cytosol] + L-carnitine [endoplasmic reticulum] ⇌ (15Z)-tetracosenoylcarnitine [endoplasmic reticulum] + L-carnitine [cytosol]
   Genes: SLC22A5

111. HMR_2914, EC 2.3.1.7
   (15Z)-tetracosenoyl-CoA + L-carnitine ⇌ (15Z)-tetracosenoylcarnitine + CoA  (endoplasmic reticulum)
   Genes: CRAT

112. HMR_2909, EC 2.3.1.21
   CoA + tetracosanoylcarnitine ⇌ L-carnitine + tetracosanoyl-CoA  (cytosol)
   Genes: CPT1A or CPT1B

113. HMR_2912, EC 2.3.1.21
   (15Z)-tetracosenoyl-CoA + L-carnitine ⇌ (15Z)-tetracosenoylcarnitine + CoA  (cytosol)
   Genes: CPT1A or CPT1B

114. HMR_2915, EC 2.3.1.21
   CoA + hexacosanoylcarnitine ⇌ hexacosanoyl-CoA + L-carnitine  (cytosol)
   Genes: CPT1A or CPT1B

115. HMR_2916
   hexacosanoylcarnitine [endoplasmic reticulum] + L-carnitine [cytosol] ⇌ hexacosanoylcarnitine [cytosol] + L-carnitine [endoplasmic reticulum]
   Genes: SLC22A5

116. HMR_2917, EC 2.3.1.7
   CoA + hexacosanoylcarnitine ⇌ hexacosanoyl-CoA + L-carnitine  (endoplasmic reticulum)
   Genes: CRAT

117. HMR_2919
   hexacosenoylcarnitine [endoplasmic reticulum] + L-carnitine [cytosol] ⇌ hexacosenoylcarnitine [cytosol] + L-carnitine [endoplasmic reticulum]
   Genes: SLC22A5

118. HMR_2918, EC 2.3.1.21
   CoA + hexacosenoylcarnitine ⇌ hexacosenoyl-CoA + L-carnitine  (cytosol)
   Genes: CPT1A or CPT1B

119. HMR_2921, EC 2.3.1.21
   (9Z,12Z,15Z,18Z,21Z)-tetracosapentaenoyl-CoA + L-carnitine ⇌ (9Z,12Z,15Z,18Z,21Z)-tetracosapentaenoylcarnitine + CoA  (cytosol)
   Genes: CPT1A or CPT1B

120. HMR_2922
   (9Z,12Z,15Z,18Z,21Z)-tetracosapentaenoylcarnitine [cytosol] + L-carnitine [endoplasmic reticulum] ⇌ (9Z,12Z,15Z,18Z,21Z)-tetracosapentaenoylcarnitine [endoplasmic reticulum] + L-carnitine [cytosol]
   Genes: SLC22A5

121. HMR_2923, EC 2.3.1.7
   (9Z,12Z,15Z,18Z,21Z)-tetracosapentaenoyl-CoA + L-carnitine ⇌ (9Z,12Z,15Z,18Z,21Z)-tetracosapentaenoylcarnitine + CoA  (endoplasmic reticulum)
   Genes: CRAT

122. HMR_2924, EC 2.3.1.21
   (9Z,12Z,15Z,18Z)-tetracosatetraenoyl-CoA + L-carnitine ⇌ (9Z,12Z,15Z,18Z)-tetracosatetraenoylcarnitine + CoA  (cytosol)
   Genes: CPT1A or CPT1B

123. HMR_2925
   (9Z,12Z,15Z,18Z)-tetracosatetraenoylcarnitine [cytosol] + L-carnitine [endoplasmic reticulum] ⇌ (9Z,12Z,15Z,18Z)-tetracosatetraenoylcarnitine [endoplasmic reticulum] + L-carnitine [cytosol]
   Genes: SLC22A5

124. HMR_2926, EC 2.3.1.7
   (9Z,12Z,15Z,18Z)-tetracosatetraenoyl-CoA + L-carnitine ⇌ (9Z,12Z,15Z,18Z)-tetracosatetraenoylcarnitine + CoA  (endoplasmic reticulum)
   Genes: CRAT

125. HMR_2927, EC 2.3.1.21
   (6Z,9Z,12Z,15Z,18Z)-tetracosapentaenoyl-CoA + L-carnitine ⇌ (6Z,9Z,12Z,15Z,18Z)-tetracosapentaenoylcarnitine + CoA  (cytosol)
   Genes: CPT1A or CPT1B

126. HMR_2928
   (6Z,9Z,12Z,15Z,18Z)-tetracosapentaenoylcarnitine [cytosol] + L-carnitine [endoplasmic reticulum] ⇌ (6Z,9Z,12Z,15Z,18Z)-tetracosapentaenoylcarnitine [endoplasmic reticulum] + L-carnitine [cytosol]
   Genes: SLC22A5

127. HMR_2929, EC 2.3.1.7
   (6Z,9Z,12Z,15Z,18Z)-tetracosapentaenoyl-CoA + L-carnitine ⇌ (6Z,9Z,12Z,15Z,18Z)-tetracosapentaenoylcarnitine + CoA  (endoplasmic reticulum)
   Genes: CRAT

128. HMR_2930, EC 2.3.1.21
   (6Z,9Z,12Z,15Z,18Z,21Z)-tetracosahexaenoyl-CoA + L-carnitine ⇌ (6Z,9Z,12Z,15Z,18Z,21Z)-tetracosahexaenoylcarnitine + CoA  (cytosol)
   Genes: CPT1A or CPT1B

129. HMR_2931
   (6Z,9Z,12Z,15Z,18Z,21Z)-tetracosahexaenoylcarnitine [cytosol] + L-carnitine [endoplasmic reticulum] ⇌ (6Z,9Z,12Z,15Z,18Z,21Z)-tetracosahexaenoylcarnitine [endoplasmic reticulum] + L-carnitine [cytosol]
   Genes: SLC22A5

130. HMR_2932, EC 2.3.1.7
   (6Z,9Z,12Z,15Z,18Z,21Z)-tetracosahexaenoyl-CoA + L-carnitine ⇌ (6Z,9Z,12Z,15Z,18Z,21Z)-tetracosahexaenoylcarnitine + CoA  (endoplasmic reticulum)
   Genes: CRAT

131. HMR_2920, EC 2.3.1.7
   CoA + hexacosenoylcarnitine ⇌ hexacosenoyl-CoA + L-carnitine  (endoplasmic reticulum)
   Genes: CRAT

Subsystem: Carnitine shuttle (endoplasmic reticular)